AGORA2 Enterococcus faecium VAN 219: Methionine and cysteine metabolism
Organism: Enterococcus faecium VAN 219
12 reactions and 18 genes.

1. S-adenosylhomocysteine nucleosidase reversible, EC 3.2.2.9
   S-Adenosyl-L-homocysteine + Water <=> Adenine + S-Ribosyl-L-homocysteine  (cytosol)
   Genes: SKQ_RS08355 and SKQ_RS08355

2. S-ribosylhomocysteine cleavage enzyme, EC 4.4.1.21
   S-Ribosyl-L-homocysteine => 4,5-dihydroxy-2,3-pentanedione + L-homocysteine  (cytosol)
   Genes: SKQ_RS08025

3. Cystathionine Beta-Synthase, EC 4.2.1.22
   L-homocysteine + L-serine => L-cystathionine + Water  (cytosol)
   Genes: 1157466.3.1977_5.peg or 1157466.3.931_8.peg

4. Cystathionine G-Lyase, EC 4.4.1.1
   L-cystathionine + Water => 2-Oxobutanoate + L-cysteine + Ammonium  (cytosol)
   Genes: SKQ_RS08030

5. Cysteine Desulfhydrase, EC 4.4.1.1
   L-cysteine + Water => Hydrogen sulfide + Ammonium + Pyruvate  (cytosol)
   Genes: SKQ_RS08030 or SKQ_RS07090

6. cysteine synthase, EC 2.5.1.47
   O-Acetyl-L-serine + Hydrogen sulfide => Acetate + L-cysteine + proton  (cytosol)
   Genes: 1157466.3.1977_5.peg or 1157466.3.931_8.peg

7. cysteine synthase (Thiosulfate), EC 2.5.1.47
   O-Acetyl-L-serine + Reduced thioredoxin + thiosulfate(2-) <=> Acetate + L-cysteine + proton + Sulfite + Oxidized thioredoxin  (cytosol)
   Genes: SKQ_RS13010

8. L-methionine-S-oxide reductase, reversible, EC 1.8.4.13, 1.8.4.14
   L-Methionine Sulfoxide + Reduced thioredoxin <=> Water + L-methionine + Oxidized thioredoxin  (cytosol)
   Genes: SKQ_RS04480 or SKQ_RS13890 or SKQ_RS07325

9. Methionine Adenosyltransferase, EC 2.5.1.6
   ATP + Water + L-methionine => S-Adenosyl-L-methionine + hydrogenphosphate + Diphosphate  (cytosol)
   Genes: SKQ_RS05520

10. 5 methyltetrahydropteroyltriglutamate homocysteine S methyltransferase, EC 2.1.1.14
   5 Methyltetrahydropteroyltri L glutamate + L-homocysteine => L-methionine + Tetrahydropteroyltri L glutamate  (cytosol)
   Genes: 1157466.3.1157_20.peg or 1157466.3.1589_20.peg

11. Serine acetyltransferase (EC 2.3.1.30)
   Acetyl-CoA + L-serine => O-Acetyl-L-serine + Coenzyme A  (cytosol)
   Genes: 1157466.3.821_2.peg or 1157466.3.840_1.peg or 1157466.3.938_3.peg

12. L-Serine Ammonia-Lyase Ec:4.3.1.17
   L-serine => Ammonium + Pyruvate  (cytosol)
   Genes: SKQ_RS06205 and SKQ_RS06210